One subsystem of GCF_000011065.1-checkpoint (canc1993/cheshire-gapfilling), a genome-scale metabolic model of an organism or community that the file does not name: 12 reactions and 19 genes.
The model file names no subsystems; reactions are grouped by the subsystem or pathway that their identifiers have in BiGG, VMH, KEGG or MetaCyc, so a group may be only a fragment of its pathway.

reaction | equation | compartment | EC | gene rule | PMID
Alanyl aminopeptidase (cys-gly) | Cys-Gly + H2O -> L-Cysteine + Glycine | cytosol | 3.4.13.18 | G_NP_810528_1 or NP_812956.1 | -
Cysteine synthase  Thiosulfate | O-Acetyl-L-serine + Reduced thioredoxin + Thiosulfate <-> Acetate + L-Cysteine + H+ + Sulfite + Oxidized thioredoxin | cytosol | 2.5.1.47, 2.5.1.49, 4.2.99.8 | NP_811992.1 | -
Cysteine Desulfhydrase | L-Cysteine + H2O -> Hydrogen sulfide + Ammonium + Pyruvate | cytosol | 4.4.1.8 | G_NP_810405_1 or NP_810836.1 or NP_811300.1 | -
Cysteine synthase | O-Acetyl-L-serine + Hydrogen sulfide -> Acetate + L-Cysteine + H+ | cytosol | 2.5.1.65 | G_NP_810765_1 or NP_811300.1 or NP_811992.1 | -
Cysteine transaminase | 2-Oxoglutarate + L-Cysteine <-> L-Glutamate + Mercaptopyruvate | cytosol | 2.6.1.3 | NP_812846.1 | -
Cysteine synthase | O-Acetyl-L-serine + Hydrogen sulfide -> Acetate + L-Cysteine | cytosol | 2.5.1.47, 2.5.1.65 | NP_811992.1 | -
Sulfate adenyltransferase | ATP + GTP + H2O + Sulfate -> Adenosine 5'-phosphosulfate + GDP + Phosphate + Diphosphate | cytosol | 2.7.7.4 | G_NP_809327_1 or NP_809328.1 or NP_811652.1 or (G_NP_809327_1 and NP_809328.1) | -
Adenylyl-sulfate kinase | Adenosine 5'-phosphosulfate + ATP -> ADP + H+ + 3'-Phosphoadenylyl sulfate | cytosol | 2.7.1.25 | NP_809326.1 | -
Phosphoadenylyl-sulfate reductase (thioredoxin) | 3'-Phosphoadenylyl sulfate + Reduced thioredoxin -> 2 H+ + Adenosine 3',5'-bisphosphate + Sulfite + Oxidized thioredoxin | cytosol | 1.8.4.8 | G_NP_809590_1 or NP_809983.1 or NP_811142.1 or NP_811981.1 | -
3',5'-bisphosphate nucleotidase | H2O + Adenosine 3',5'-bisphosphate -> AMP + Phosphate | cytosol | 3.1.3.7 | NP_809324.1 | -
Serine O-acetyltransferase | Acetyl-CoA + L-Serine <-> O-Acetyl-L-serine + CoA | cytosol | 2.3.1.30 | NP_812168.1 | -
O-acetyl-L-serine sulfhydrylase | O-Acetyl-L-serine + Thiosulfate -> Acetate + S-Sulfo-L-cysteine | cytosol | 2.5.1.47 | G_NP_810836_1 or NP_811992.1 | -

Genes: NP_809326.1, NP_811992.1, G_NP_810528_1, NP_812956.1, NP_809324.1, G_NP_810405_1, NP_810836.1, NP_811300.1, G_NP_810765_1, NP_812846.1, G_NP_809590_1, NP_809983.1, NP_811142.1, NP_811981.1, G_NP_809327_1, NP_809328.1, NP_811652.1, NP_812168.1, G_NP_810836_1

Subsystem: Cysteine Metabolism